# Biosynthesis of secondary metabolites - Burkholderia vietnamiensis G4 (part 3 of 3)
KEGG pathway bvi01110
Organism: Burkholderia vietnamiensis G4 (Prokaryotes > Bacteria > Betaproteobacteria > Burkholderia)
Genes are placed on KEGG's reference pathway by orthology. The organism may not use every step.

Further reactions
* sn-Glycerol 3-phosphate <=> Glycerone phosphate. sn-Glycerol 3-phosphate + NADP+ <=> Glycerone phosphate + NADPH + H+ (R00844, EC 1.1.1.94). Catalysed by glycerol-3-phosphate dehydrogenase (NAD(P)+): Bcep1808_2953.
* sn-Glycerol 3-phosphate <=> Glycerone phosphate. sn-Glycerol 3-phosphate + FAD <=> Glycerone phosphate + FADH2 (R00848, EC 1.1.5.3). Catalysed by glycerol-3-phosphate dehydrogenase: Bcep1808_2789.
* sn-Glycerol 3-phosphate <=> 1-Acyl-sn-glycerol 3-phosphate. Acyl phosphate + sn-Glycerol 3-phosphate <=> 1-Acyl-sn-glycerol 3-phosphate + Orthophosphate (R12241, EC 2.3.1.275). Catalysed by acyl phosphate:glycerol-3-phosphate acyltransferase: Bcep1808_2649.
* D-Ribulose 5-phosphate <=> D-Xylulose 5-phosphate (R01529, EC 5.1.3.1). Catalysed by ribulose-phosphate 3-epimerase: Bcep1808_0513.
* 2-Polyprenyl-6-methoxyphenol <=> 2-Polyprenyl-6-methoxy-1,4-benzoquinone. 2-Polyprenyl-6-methoxyphenol + Oxygen <=> 2-Polyprenyl-6-methoxy-1,4-benzoquinone + H2O (R08773, EC 1.14.13.-). Catalysed by 2-octaprenyl-6-methoxyphenol hydroxylase: Bcep1808_0659.
* 2-Polyprenyl-6-methoxy-1,4-benzoquinone <=> 2-Polyprenyl-3-methyl-6-methoxy-1,4-benzoquinone. 2-Polyprenyl-6-methoxy-1,4-benzoquinone + S-Adenosyl-L-methionine <=> 2-Polyprenyl-3-methyl-6-methoxy-1,4-benzoquinone + S-Adenosyl-L-homocysteine (R08774). Catalysed by demethylmenaquinone methyltransferase / 2-methoxy-6-polyprenyl-1,4-benzoquinol methylase: Bcep1808_2838.
* 2-Polyprenyl-3-methyl-6-methoxy-1,4-benzoquinone <=> 2-Polyprenyl-3-methyl-5-hydroxy-6-methoxy-1,4-benzoquinone. 2-Polyprenyl-3-methyl-6-methoxy-1,4-benzoquinone + Reduced acceptor + Oxygen <=> 2-Polyprenyl-3-methyl-5-hydroxy-6-methoxy-1,4-benzoquinone + Acceptor + H2O (R08775, EC 1.14.13.-). Catalysed by 3-demethoxyubiquinol 3-hydroxylase: Bcep1808_0525.
* D-Fructose 6-phosphate <=> D-Fructose 1,6-bisphosphate. ATP + D-Fructose 6-phosphate <=> ADP + D-Fructose 1,6-bisphosphate (R00756, EC 2.7.1.11). Catalysed by 6-phosphofructokinase 2: Bcep1808_6309.
* D-Fructose 1,6-bisphosphate <=> Glycerone phosphate + D-Glyceraldehyde 3-phosphate (R01068, EC 4.1.2.13). Catalysed by fructose-bisphosphate aldolase, class II: Bcep1808_2741.
* D-Glyceraldehyde 3-phosphate <=> Glycerone phosphate (R01015, EC 5.3.1.1). Catalysed by triosephosphate isomerase (TIM): Bcep1808_2336.
* D-Glyceraldehyde 3-phosphate <=> 3-Phospho-D-glyceroyl phosphate. D-Glyceraldehyde 3-phosphate + Orthophosphate + NAD+ <=> 3-Phospho-D-glyceroyl phosphate + NADH + H+ (R01061, EC 1.2.1.12). Catalysed by glyceraldehyde 3-phosphate dehydrogenase (phosphorylating): Bcep1808_0612.
* D-Glyceraldehyde 3-phosphate + D-Fructose 6-phosphate <=> D-Erythrose 4-phosphate + D-Xylulose 5-phosphate. D-Fructose 6-phosphate + D-Glyceraldehyde 3-phosphate <=> D-Erythrose 4-phosphate + D-Xylulose 5-phosphate (R01067, EC 2.2.1.1). Catalysed by transketolase: Bcep1808_0611.
* D-Glyceraldehyde 3-phosphate + Sedoheptulose 7-phosphate <=> D-Xylulose 5-phosphate + D-Ribose 5-phosphate. Sedoheptulose 7-phosphate + D-Glyceraldehyde 3-phosphate <=> D-Ribose 5-phosphate + D-Xylulose 5-phosphate (R01641, EC 2.2.1.1). Catalysed by transketolase: Bcep1808_0611.
* D-Ribose 5-phosphate <=> 5-Phospho-alpha-D-ribose 1-diphosphate. ATP + D-Ribose 5-phosphate <=> AMP + 5-Phospho-alpha-D-ribose 1-diphosphate (R01049, EC 2.7.6.1). Catalysed by ribose-phosphate pyrophosphokinase: Bcep1808_2907.
* D-Ribose 5-phosphate <=> D-Ribulose 5-phosphate (R01056, EC 5.3.1.6). Catalysed by ribose 5-phosphate isomerase A: Bcep1808_1513.
* D-Glyceraldehyde 3-phosphate + Sedoheptulose 7-phosphate <=> D-Erythrose 4-phosphate + D-Fructose 6-phosphate. Sedoheptulose 7-phosphate + D-Glyceraldehyde 3-phosphate <=> D-Erythrose 4-phosphate + D-Fructose 6-phosphate (R08575, EC 2.2.1.2). Catalysed by transaldolase: Bcep1808_2425.
* D-Fructose 6-phosphate <=> D-Fructose 1,6-bisphosphate. D-Fructose 1,6-bisphosphate + H2O <=> D-Fructose 6-phosphate + Orthophosphate (R00762, EC 3.1.3.11). Catalysed by fructose-1,6-bisphosphatase I: Bcep1808_0934.
* L-2-Aminoadipate <=> 2-Oxoadipate. L-2-Aminoadipate + 2-Oxoglutarate <=> 2-Oxoadipate + L-Glutamate (R01939, EC 2.6.1.39). Catalysed by 2-aminoadipate transaminase: Bcep1808_2438, Bcep1808_4016, Bcep1808_6686.
* 2-Oxoadipate <=> Glutaryl-CoA. 2-Oxoadipate + CoA + NAD+ <=> Glutaryl-CoA + CO2 + NADH + H+ (R01933, EC 1.2.1.-). Catalysed by dihydrolipoyl dehydrogenase: Bcep1808_1476, Bcep1808_2215, Bcep1808_5423; 2-oxoglutarate dehydrogenase E2 component (dihydrolipoamide succinyltransferase): Bcep1808_1475.
* Glutaryl-CoA <=> Crotonoyl-CoA. Glutaryl-CoA + Electron-transferring flavoprotein <=> Crotonoyl-CoA + Reduced electron-transferring flavoprotein + CO2 (R02488, EC 1.3.8.6). Catalysed by glutaryl-CoA dehydrogenase: Bcep1808_0749.
* Indole <=> L-Tryptophan. L-Serine + Indole <=> L-Tryptophan + H2O (R00674, EC 4.2.1.20). Catalysed by tryptophan synthase alpha chain: Bcep1808_4464; tryptophan synthase beta chain: Bcep1808_4462.
* Urea <=> Urea-1-carboxylate. ATP + Urea + HCO3- <=> ADP + Orthophosphate + Urea-1-carboxylate (R00774, EC 6.3.4.6). Catalysed by urea/guanidine carboxylase: Bcep1808_3856, Bcep1808_5578.
* Urea-1-carboxylate <=> CO2. Urea-1-carboxylate + H2O <=> 2 CO2 + 2 Ammonia (R00005, EC 3.5.1.54). Catalysed by allophanate hydrolase: Bcep1808_5579.
* L-Arginine <=> Agmatine. L-Arginine <=> Agmatine + CO2 (R00566, EC 4.1.1.19). Catalysed by arginine decarboxylase: Bcep1808_2516, Bcep1808_5440.
* Agmatine <=> Putrescine. Agmatine + H2O <=> Putrescine + Urea (R01157, EC 3.5.3.11). Catalysed by agmatinase: Bcep1808_5199.
* Prephenate <=> 3-(4-Hydroxyphenyl)pyruvate. Prephenate + NAD+ <=> 3-(4-Hydroxyphenyl)pyruvate + CO2 + NADH + H+ (R01728, EC 1.3.1.12). Catalysed by prephenate dehydrogenase: Bcep1808_0965.
* Isocitrate <=> Oxalosuccinate. Isocitrate + NADP+ <=> Oxalosuccinate + NADPH + H+ (R01899, EC 1.1.1.42). Catalysed by isocitrate dehydrogenase: Bcep1808_2601, Bcep1808_2602.
* Oxalosuccinate <=> 2-Oxoglutarate. Oxalosuccinate <=> 2-Oxoglutarate + CO2 (R00268, EC 1.1.1.42). Catalysed by isocitrate dehydrogenase: Bcep1808_2601, Bcep1808_2602.
* (S)-Malate <=> Fumarate. (S)-Malate <=> Fumarate + H2O (R01082, EC 4.2.1.2). Catalysed by fumarate hydratase, class I: Bcep1808_2280; fumarate hydratase, class II: Bcep1808_1010.
* D-Glucose 1-phosphate <=> alpha-D-Glucose 6-phosphate (R00959, EC 5.4.2.2). Catalysed by phosphomannomutase / phosphoglucomutase: Bcep1808_0826, Bcep1808_6499.
* alpha-D-Glucose 6-phosphate <=> beta-D-Glucose 6-phosphate (R02739, EC 5.3.1.9). Catalysed by glucose-6-phosphate isomerase: Bcep1808_1849, Bcep1808_3217.
* beta-D-Glucose 6-phosphate <=> D-Glucono-1,5-lactone 6-phosphate. beta-D-Glucose 6-phosphate + NADP+ <=> D-Glucono-1,5-lactone 6-phosphate + NADPH + H+ (R02736, EC 1.1.1.363, 1.1.1.49). Catalysed by glucose-6-phosphate 1-dehydrogenase: Bcep1808_0883, Bcep1808_3601.
* D-Glucono-1,5-lactone 6-phosphate <=> 6-Phospho-D-gluconate. D-Glucono-1,5-lactone 6-phosphate + H2O <=> 6-Phospho-D-gluconate (R02035, EC 3.1.1.31). Catalysed by 6-phosphogluconolactonase: Bcep1808_0882; 6-phosphogluconolactonase: Bcep1808_2255, Bcep1808_2411.
* 6-Phospho-D-gluconate <=> D-Ribulose 5-phosphate. 6-Phospho-D-gluconate + NADP+ <=> D-Ribulose 5-phosphate + CO2 + NADPH + H+ (R01528, EC 1.1.1.44). Catalysed by 6-phosphogluconate dehydrogenase: Bcep1808_4384.
* 6-Phospho-D-gluconate <=> D-Ribulose 5-phosphate. 6-Phospho-D-gluconate + NAD+ <=> D-Ribulose 5-phosphate + CO2 + NADH + H+ (R10221, EC 1.1.1.343). Catalysed by 6-phosphogluconate dehydrogenase: Bcep1808_4384.
* beta-D-Glucose 6-phosphate <=> D-Glucono-1,5-lactone 6-phosphate. beta-D-Glucose 6-phosphate + NAD+ <=> D-Glucono-1,5-lactone 6-phosphate + NADH + H+ (R10907, EC 1.1.1.363). Catalysed by glucose-6-phosphate 1-dehydrogenase: Bcep1808_0883, Bcep1808_3601.
* alpha-D-Glucose 6-phosphate <=> beta-D-Fructose 6-phosphate (R02740, EC 5.3.1.9). Catalysed by glucose-6-phosphate isomerase: Bcep1808_1849, Bcep1808_3217.
* alpha-D-Glucose 6-phosphate <=> D-Fructose 6-phosphate (R13199, EC 5.3.1.9). Catalysed by glucose-6-phosphate isomerase: Bcep1808_1849, Bcep1808_3217.
* D-Glucose 1-phosphate <=> D-Glucose 6-phosphate (R08639, EC 5.4.2.2). Catalysed by phosphomannomutase / phosphoglucomutase: Bcep1808_0826, Bcep1808_6499.
* D-Glucose 6-phosphate <=> D-Glucose. ATP + D-Glucose <=> ADP + D-Glucose 6-phosphate (R00299, EC 2.7.1.2). Catalysed by glucokinase: Bcep1808_0881.
* D-Glucose <=> D-Glucono-1,5-lactone. D-Glucose + Quinone <=> D-Glucono-1,5-lactone + Hydroquinone (R00305, EC 1.1.5.9). Catalysed by glucose dehydrogenase: Bcep1808_5084.
* D-Gluconic acid <=> 6-Phospho-D-gluconate. ATP + D-Gluconic acid <=> ADP + 6-Phospho-D-gluconate (R01737, EC 2.7.1.12). Catalysed by gluconokinase: Bcep1808_0631.
* D-Glucose 6-phosphate <=> D-Fructose 6-phosphate (R00771, EC 5.3.1.9). Catalysed by glucose-6-phosphate isomerase: Bcep1808_1849, Bcep1808_3217.
* 1D-myo-Inositol 3-phosphate <=> myo-Inositol. 1D-myo-Inositol 3-phosphate + H2O <=> myo-Inositol + Orthophosphate (R01187, EC 3.1.3.25). Catalysed by myo-inositol-1(or 4)-monophosphatase: Bcep1808_1987.
* myo-Inositol <=> 2,4,6/3,5-Pentahydroxycyclohexanone. myo-Inositol + NAD+ <=> 2,4,6/3,5-Pentahydroxycyclohexanone + NADH + H+ (R01183, EC 1.1.1.18). Catalysed by myo-inositol 2-dehydrogenase / D-chiro-inositol 1-dehydrogenase: Bcep1808_1391.
* Starch <=> D-Glucose 1-phosphate. Starch + Orthophosphate <=> Amylose + D-Glucose 1-phosphate (R02111, EC 2.4.1.1). Catalysed by 4-alpha-glucanotransferase: Bcep1808_5809.
* Starch <=> Maltose + Dextrin. Starch <=> Dextrin + Maltose (R02112, EC 3.2.1.1). Catalysed by maltose alpha-D-glucosyltransferase / alpha-amylase: Bcep1808_5813.
* Maltodextrin <=> Maltose. Maltodextrin + H2O <=> Maltose (R11262, EC 3.2.1.1). Catalysed by maltose alpha-D-glucosyltransferase / alpha-amylase: Bcep1808_5813.
* alpha,alpha-Trehalose <=> D-Glucose. alpha,alpha-Trehalose + H2O <=> 2 D-Glucose (R00010, EC 3.2.1.28). Catalysed by alpha,alpha-trehalase: Bcep1808_5353.
* L-Homoserine <=> O-Succinyl-L-homoserine. Succinyl-CoA + L-Homoserine <=> CoA + O-Succinyl-L-homoserine (R01777, EC 2.3.1.46). Catalysed by homoserine O-acetyltransferase/O-succinyltransferase: Bcep1808_3183.
* Succinate <=> Succinyl-CoA. ATP + Succinate + CoA <=> ADP + Orthophosphate + Succinyl-CoA (R00405, EC 6.2.1.5). Catalysed by succinyl-CoA synthetase alpha subunit: Bcep1808_2759; succinyl-CoA synthetase beta subunit: Bcep1808_2760.
* Succinate <=> Fumarate. Quinone + Succinate <=> Hydroquinone + Fumarate (R02164, EC 1.3.5.1). Catalysed by succinate dehydrogenase flavoprotein subunit: Bcep1808_4412; succinate dehydrogenase iron-sulfur subunit: Bcep1808_4413, Bcep1808_5821; succinate dehydrogenase cytochrome b subunit: Bcep1808_4410; succinate dehydrogenase membrane anchor subunit: Bcep1808_4411.
* Succinate <=> Succinyl-CoA. Succinyl-CoA + Acetate <=> Acetyl-CoA + Succinate (R10343, EC 2.8.3.18). Catalysed by succinyl-CoA:acetate CoA-transferase: Bcep1808_4692.
* L-Threonine <=> Glycine. L-Threonine <=> Glycine + Acetaldehyde (R00751, EC 4.1.2.48). Catalysed by threonine aldolase: Bcep1808_3651.
* L-Threonine <=> 2-Oxobutanoate. L-Threonine <=> 2-Oxobutanoate + Ammonia (R00996, EC 4.3.1.19). Catalysed by threonine dehydratase: Bcep1808_1873, Bcep1808_2842, Bcep1808_5153, Bcep1808_5464; L-serine/L-threonine ammonia-lyase: Bcep1808_1213.
* (2'S)-Deoxymyxol 2'-alpha-L-fucoside <=> (3R,2'S)-Myxol 2'-alpha-L-fucoside (R07556, EC 1.14.13.-). Catalysed by beta-carotene hydroxylase: Bcep1808_4004.
* Links Echinenone and 3'-Hydroxyechinenone. Echinenone + 2 Reduced ferredoxin + H+ + Oxygen <=> 3'-Hydroxyechinenone + 2 Oxidized ferredoxin + H2O (R07561, EC 1.14.13.-). Catalysed by beta-carotene hydroxylase: Bcep1808_4004.
* Penicillin <=> Penicilloic acid. Penicillin + H2O <=> Penicilloic acid (R06363, EC 3.5.2.6). Catalysed by beta-lactamase class A: Bcep1808_4738, Bcep1808_5453.
* Fe-coproporphyrin III <=> Coproporphyrin III. Fe-coproporphyrin III + 2 H+ <=> Coproporphyrin III + Fe2+ (R11329, EC 4.99.1.9). Catalysed by protoporphyrin/coproporphyrin ferrochelatase: Bcep1808_0707.
* Aminofructose 6-phosphate <=> Iminoerythrose 4-phosphate. Aminofructose 6-phosphate + D-Ribose 5-phosphate <=> Iminoerythrose 4-phosphate + Sedoheptulose 7-phosphate (R06590, EC 2.2.1.1). Catalysed by transketolase: Bcep1808_0611.
* AMP <=> ADP. ATP + AMP <=> 2 ADP (R00127, EC 2.7.4.3). Catalysed by adenylate kinase: Bcep1808_2641.
* IMP <=> 1-(5'-Phosphoribosyl)-5-formamido-4-imidazolecarboxamide. IMP + H2O <=> 1-(5'-Phosphoribosyl)-5-formamido-4-imidazolecarboxamide (R01127, EC 3.5.4.10). Catalysed by phosphoribosylaminoimidazolecarboxamide formyltransferase / IMP cyclohydrolase: Bcep1808_0656.
* IMP <=> Xanthosine 5'-phosphate. IMP + NAD+ + H2O <=> Xanthosine 5'-phosphate + NADH + H+ (R01130, EC 1.1.1.205). Catalysed by IMP dehydrogenase: Bcep1808_1897.
* Xanthosine 5'-phosphate <=> Xanthine. Xanthosine 5'-phosphate + Diphosphate <=> Xanthine + 5-Phospho-alpha-D-ribose 1-diphosphate (R02142, EC 2.4.2.8). Catalysed by hypoxanthine phosphoribosyltransferase: Bcep1808_0565.
* Xanthosine 5'-phosphate <=> Xanthosine. Xanthosine 5'-phosphate + H2O <=> Xanthosine + Orthophosphate (R02719, EC 3.1.3.5). Catalysed by 5'/3'-nucleotidase: Bcep1808_1750.
* Xanthosine <=> Xanthine. Xanthosine + Orthophosphate <=> Xanthine + alpha-D-Ribose 1-phosphate (R02297, EC 2.4.2.1). Catalysed by purine/pyrimidine-nucleoside phosphorylase: Bcep1808_5077.
* L-Asparagine <=> L-Aspartate. L-Asparagine + H2O <=> L-Aspartate + Ammonia (R00485, EC 3.5.1.1). Catalysed by L-asparaginase: Bcep1808_1806; L-asparaginase / beta-aspartyl-peptidase: Bcep1808_4718.
* Sulfate <=> Adenylyl sulfate. ATP + Sulfate <=> Diphosphate + Adenylyl sulfate (R00529, EC 2.7.7.4). Catalysed by bifunctional enzyme CysN/CysC: Bcep1808_3209; sulfate adenylyltransferase subunit 1: Bcep1808_2554; sulfate adenylyltransferase subunit 2: Bcep1808_2555, Bcep1808_3207.
* L-Asparagine <=> L-Aspartate. ATP + L-Aspartate + L-Glutamine + H2O <=> AMP + Diphosphate + L-Asparagine + L-Glutamate (R00578, EC 6.3.5.4). Catalysed by asparagine synthase (glutamine-hydrolysing): Bcep1808_5331.
* N-Acetylornithine <=> L-Ornithine. N-Acetylornithine + H2O <=> Acetate + L-Ornithine (R00669, EC 3.5.1.16). Catalysed by acetylornithine deacetylase: Bcep1808_1872, Bcep1808_5679.
* Ethanol <=> Acetaldehyde. Ethanol + NADP+ <=> Acetaldehyde + NADPH + H+ (R00746, EC 1.1.1.2). Catalysed by alcohol dehydrogenase (NADP+): Bcep1808_3188, Bcep1808_4278.
* Ethanol <=> Acetaldehyde. Ethanol + NAD+ <=> Acetaldehyde + NADH + H+ (R00754, EC 1.1.1.1). Catalysed by alcohol dehydrogenase: Bcep1808_1701; S-(hydroxymethyl)glutathione dehydrogenase / alcohol dehydrogenase: Bcep1808_6458; alcohol dehydrogenase, propanol-preferring: Bcep1808_4991, Bcep1808_6339.
* 5-Phosphoribosylamine <=> 5-Phospho-alpha-D-ribose 1-diphosphate. 5-Phosphoribosylamine + Diphosphate + L-Glutamate <=> L-Glutamine + 5-Phospho-alpha-D-ribose 1-diphosphate + H2O (R01072, EC 2.4.2.14). Catalysed by amidophosphoribosyltransferase: Bcep1808_4469.
* L-Leucine <=> 4-Methyl-2-oxopentanoate. L-Leucine + 2-Oxoglutarate <=> 4-Methyl-2-oxopentanoate + L-Glutamate (R01090, EC 2.6.1.42). Catalysed by branched-chain amino acid aminotransferase: Bcep1808_2746.
* Butanoyl-CoA <=> Crotonoyl-CoA. Butanoyl-CoA + NAD+ <=> Crotonoyl-CoA + NADH + H+ (R01171, EC 1.3.1.44). Catalysed by enoyl-[acyl-carrier protein] reductase / trans-2-enoyl-CoA reductase (NAD+): Bcep1808_3641.
* Butanoyl-CoA <=> Crotonoyl-CoA. Butanoyl-CoA + FAD <=> FADH2 + Crotonoyl-CoA (R01175, EC 1.3.8.7). Catalysed by acyl-CoA dehydrogenase: Bcep1808_3880, Bcep1808_4782, Bcep1808_5764.
* Phenyllactate <=> Phenylpyruvate. Phenyllactate + NAD+ <=> Phenylpyruvate + NADH + H+ (R01370, EC 1.1.1.237). Catalysed by hydroxycarboxylate dehydrogenase B: Bcep1808_5437.
* Phenyllactate <=> Phenylpyruvate. Phenyllactate + NADP+ <=> Phenylpyruvate + NADPH + H+ (R01371, EC 1.1.1.237). Catalysed by hydroxycarboxylate dehydrogenase B: Bcep1808_5437.
* alpha-D-Glucose <=> beta-D-Glucose (R01602, EC 5.1.3.3). Catalysed by aldose 1-epimerase: Bcep1808_0600, Bcep1808_5646, Bcep1808_6453.
* beta-D-Glucose <=> beta-D-Glucose 6-phosphate. ATP + beta-D-Glucose <=> ADP + beta-D-Glucose 6-phosphate (R01600, EC 2.7.1.2). Catalysed by glucokinase: Bcep1808_0881.
* Apo-[acyl-carrier protein] <=> Acyl-carrier protein. CoA + Apo-[acyl-carrier protein] <=> Adenosine 3',5'-bisphosphate + Acyl-carrier protein (R01625, EC 2.7.8.7). Catalysed by holo-[acyl-carrier protein] synthase: Bcep1808_1057.
* alpha-D-Glucose <=> alpha-D-Glucose 6-phosphate. ATP + alpha-D-Glucose <=> ADP + alpha-D-Glucose 6-phosphate (R01786, EC 2.7.1.2). Catalysed by glucokinase: Bcep1808_0881.
* N-Acetylornithine <=> N-Acetyl-L-glutamate 5-semialdehyde. N-Acetylornithine + 2-Oxoglutarate <=> N-Acetyl-L-glutamate 5-semialdehyde + L-Glutamate (R02283, EC 2.6.1.11). Catalysed by acetylornithine/N-succinyldiaminopimelate aminotransferase: Bcep1808_2569.
* Prunasin <=> Mandelonitrile. Prunasin + H2O <=> Mandelonitrile + D-Glucose (R02558, EC 3.2.1.21). Catalysed by beta-glucosidase: Bcep1808_4765.
* (R,R)-Butane-2,3-diol <=> (R)-Acetoin. (R,R)-Butane-2,3-diol + NAD+ <=> (R)-Acetoin + NADH + H+ (R02946, EC 1.1.1.4). Catalysed by (R,R)-butanediol dehydrogenase / meso-butanediol dehydrogenase / diacetyl reductase: Bcep1808_5062; meso-butanediol dehydrogenase / (S,S)-butanediol dehydrogenase / diacetyl reductase: Bcep1808_1767.
* Prunasin <=> Amygdalin. Prunasin + D-Glucose <=> Amygdalin + H2O (R02985, EC 3.2.1.21). Catalysed by beta-glucosidase: Bcep1808_4765.
* (S)-3-Hydroxybutanoyl-CoA <=> Crotonoyl-CoA. (S)-3-Hydroxybutanoyl-CoA <=> Crotonoyl-CoA + H2O (R03026, EC 4.2.1.150, 4.2.1.17). Catalysed by enoyl-CoA hydratase: Bcep1808_0521; short-chain-enoyl-CoA hydratase: Bcep1808_4573.
* (S)-2-Methylbutanoyl-CoA <=> 2-Methylbut-2-enoyl-CoA. (S)-2-Methylbutanoyl-CoA + Acceptor <=> 2-Methylbut-2-enoyl-CoA + Reduced acceptor (R03172, EC 1.3.8.7). Catalysed by acyl-CoA dehydrogenase: Bcep1808_3880, Bcep1808_4782, Bcep1808_5764.
* (R)-3-(4-Hydroxyphenyl)lactate <=> 3-(4-Hydroxyphenyl)pyruvate. (R)-3-(4-Hydroxyphenyl)lactate + NAD+ <=> 3-(4-Hydroxyphenyl)pyruvate + NADH + H+ (R03337, EC 1.1.1.237). Catalysed by hydroxycarboxylate dehydrogenase B: Bcep1808_5437.
* (R)-3-(4-Hydroxyphenyl)lactate <=> 3-(4-Hydroxyphenyl)pyruvate. (R)-3-(4-Hydroxyphenyl)lactate + NADP+ <=> 3-(4-Hydroxyphenyl)pyruvate + NADPH + H+ (R03339, EC 1.1.1.237). Catalysed by hydroxycarboxylate dehydrogenase B: Bcep1808_5437.
* (S,S)-Butane-2,3-diol <=> (S)-Acetoin. (S,S)-Butane-2,3-diol + NAD+ <=> (S)-Acetoin + NADH + H+ (R03707, EC 1.1.1.76). Catalysed by meso-butanediol dehydrogenase / (S,S)-butanediol dehydrogenase / diacetyl reductase: Bcep1808_1767.
* 5-Phosphoribosylamine <=> 5'-Phosphoribosylglycinamide. ATP + 5-Phosphoribosylamine + Glycine <=> ADP + Orthophosphate + 5'-Phosphoribosylglycinamide (R04144, EC 6.3.4.13). Catalysed by phosphoribosylamine---glycine ligase: Bcep1808_2380.
* 5'-Phosphoribosylglycinamide <=> 5'-Phosphoribosyl-N-formylglycinamide. 10-Formyltetrahydrofolate + 5'-Phosphoribosylglycinamide <=> Tetrahydrofolate + 5'-Phosphoribosyl-N-formylglycinamide (R04325, EC 2.1.2.2). Catalysed by phosphoribosylglycinamide formyltransferase 1: Bcep1808_2588.
* 5'-Phosphoribosyl-N-formylglycinamide <=> 2-(Formamido)-N1-(5'-phosphoribosyl)acetamidine. ATP + 5'-Phosphoribosyl-N-formylglycinamide + L-Glutamine + H2O <=> ADP + Orthophosphate + 2-(Formamido)-N1-(5'-phosphoribosyl)acetamidine + L-Glutamate (R04463, EC 6.3.5.3). Catalysed by phosphoribosylformylglycinamidine synthase: Bcep1808_1846.
* 2-(Formamido)-N1-(5'-phosphoribosyl)acetamidine <=> Aminoimidazole ribotide. ATP + 2-(Formamido)-N1-(5'-phosphoribosyl)acetamidine <=> ADP + Orthophosphate + Aminoimidazole ribotide (R04208, EC 6.3.3.1). Catalysed by phosphoribosylformylglycinamidine cyclo-ligase: Bcep1808_0721.
* Aminoimidazole ribotide <=> 5-Carboxyamino-1-(5-phospho-D-ribosyl)imidazole. ATP + Aminoimidazole ribotide + HCO3- <=> ADP + Orthophosphate + 5-Carboxyamino-1-(5-phospho-D-ribosyl)imidazole (R07404, EC 6.3.4.18). Catalysed by 5-(carboxyamino)imidazole ribonucleotide synthase: Bcep1808_2738.
* 5-Carboxyamino-1-(5-phospho-D-ribosyl)imidazole <=> 1-(5-Phospho-D-ribosyl)-5-amino-4-imidazolecarboxylate (R07405, EC 5.4.99.18). Catalysed by 5-(carboxyamino)imidazole ribonucleotide mutase: Bcep1808_2739.
* 1-(5-Phospho-D-ribosyl)-5-amino-4-imidazolecarboxylate <=> 1-(5'-Phosphoribosyl)-5-amino-4-(N-succinocarboxamide)-imidazole. ATP + 1-(5-Phospho-D-ribosyl)-5-amino-4-imidazolecarboxylate + L-Aspartate <=> ADP + Orthophosphate + 1-(5'-Phosphoribosyl)-5-amino-4-(N-succinocarboxamide)-imidazole (R04591, EC 6.3.2.6). Catalysed by phosphoribosylaminoimidazole-succinocarboxamide synthase: Bcep1808_2740.
* 1-(5'-Phosphoribosyl)-5-amino-4-(N-succinocarboxamide)-imidazole <=> 1-(5'-Phosphoribosyl)-5-amino-4-imidazolecarboxamide. 1-(5'-Phosphoribosyl)-5-amino-4-(N-succinocarboxamide)-imidazole <=> Fumarate + 1-(5'-Phosphoribosyl)-5-amino-4-imidazolecarboxamide (R04559, EC 4.3.2.2). Catalysed by adenylosuccinate lyase: Bcep1808_0632.
* 1-(5'-Phosphoribosyl)-5-amino-4-imidazolecarboxamide <=> 1-(5'-Phosphoribosyl)-5-formamido-4-imidazolecarboxamide. 10-Formyltetrahydrofolate + 1-(5'-Phosphoribosyl)-5-amino-4-imidazolecarboxamide <=> Tetrahydrofolate + 1-(5'-Phosphoribosyl)-5-formamido-4-imidazolecarboxamide (R04560, EC 2.1.2.3). Catalysed by phosphoribosylaminoimidazolecarboxamide formyltransferase / IMP cyclohydrolase: Bcep1808_0656.
* 5'-Phosphoribosylglycinamide <=> 5'-Phosphoribosyl-N-formylglycinamide. Formate + ATP + 5'-Phosphoribosylglycinamide <=> ADP + Orthophosphate + 5'-Phosphoribosyl-N-formylglycinamide (R06974, EC 6.3.1.21). Catalysed by phosphoribosylglycinamide formyltransferase 2: Bcep1808_2408.
* (2S,3S)-3-Hydroxy-2-methylbutanoyl-CoA <=> 2-Methylbut-2-enoyl-CoA. (2S,3S)-3-Hydroxy-2-methylbutanoyl-CoA <=> 2-Methylbut-2-enoyl-CoA + H2O (R04204, EC 4.2.1.17). Catalysed by enoyl-CoA hydratase: Bcep1808_0521.
* 2-Octaprenyl-6-methoxy-1,4-benzoquinone <=> 2-Octaprenyl-3-methyl-6-methoxy-1,4-benzoquinone. 2-Octaprenyl-6-methoxy-1,4-benzoquinone + S-Adenosyl-L-methionine <=> 2-Octaprenyl-3-methyl-6-methoxy-1,4-benzoquinone + S-Adenosyl-L-homocysteine (R04990). Catalysed by demethylmenaquinone methyltransferase / 2-methoxy-6-polyprenyl-1,4-benzoquinol methylase: Bcep1808_2838.
* Ethanol <=> Acetaldehyde. Ethanol + 2 Ferricytochrome c <=> 2 Ferrocytochrome c + Acetaldehyde + 2 H+ (R05198, EC 1.1.2.8). Catalysed by alcohol dehydrogenase (cytochrome c): Bcep1808_6562.
* 2-Octaprenyl-3-methyl-5-hydroxy-6-methoxy-1,4-benzoquinone <=> Ubiquinone-8. 2-Octaprenyl-3-methyl-5-hydroxy-6-methoxy-1,4-benzoquinone + S-Adenosyl-L-methionine <=> Ubiquinone-8 + S-Adenosyl-L-homocysteine (R05614, EC 2.1.1.64). Catalysed by 2-polyprenyl-6-hydroxyphenyl methylase / 3-demethylubiquinone-9 3-methyltransferase: Bcep1808_0959.
* Diplopterol <=> Squalene. Squalene + H2O <=> Diplopterol (R07323, EC 4.2.1.129). Catalysed by squalene-hopene/tetraprenyl-beta-curcumene cyclase: Bcep1808_3808.
* Ethanol <=> Acetaldehyde. Ethanol + Ubiquinone <=> Acetaldehyde + Ubiquinol (R09479, EC 1.1.5.5). Catalysed by alcohol dehydrogenase (quinone), cytochrome c subunit: Bcep1808_4795, Bcep1808_4962, Bcep1808_5830.
* meso-2,3-Butanediol <=> (S)-Acetoin. meso-2,3-Butanediol + NAD+ <=> (S)-Acetoin + NADH + H+ (R10504, EC 1.1.1.-). Catalysed by (R,R)-butanediol dehydrogenase / meso-butanediol dehydrogenase / diacetyl reductase: Bcep1808_5062.
* meso-2,3-Butanediol <=> (R)-Acetoin. meso-2,3-Butanediol + NAD+ <=> (R)-Acetoin + NADH + H+ (R10505, EC 1.1.1.-). Catalysed by meso-butanediol dehydrogenase / (S,S)-butanediol dehydrogenase / diacetyl reductase: Bcep1808_1767.
* UDP-glucose <=> D-Glucose 1-phosphate. UTP + D-Glucose 1-phosphate <=> Diphosphate + UDP-glucose (R00289, EC 2.7.7.9). Catalysed by UTP--glucose-1-phosphate uridylyltransferase: Bcep1808_1402, Bcep1808_4479, Bcep1808_6508.
* D-Fructose <=> D-Fructose 6-phosphate. ATP + D-Fructose <=> ADP + D-Fructose 6-phosphate (R00760, EC 2.7.1.4). Catalysed by fructokinase: Bcep1808_2711, Bcep1808_3062.
* UDP-glucose <=> alpha,alpha'-Trehalose 6-phosphate. UDP-glucose + alpha-D-Glucose 6-phosphate <=> UDP + alpha,alpha'-Trehalose 6-phosphate (R02737, EC 2.4.1.15). Catalysed by trehalose 6-phosphate synthase: Bcep1808_1076, Bcep1808_2483, Bcep1808_4994.
* alpha,alpha'-Trehalose 6-phosphate <=> alpha,alpha-Trehalose. alpha,alpha'-Trehalose 6-phosphate + H2O <=> alpha,alpha-Trehalose + Orthophosphate (R02778, EC 3.1.3.12). Catalysed by trehalose 6-phosphate phosphatase: Bcep1808_1075.
* Prephytoene diphosphate <=> all-trans-Phytoene + Diphosphate (R07270, EC 2.5.1.32). Catalysed by 15-cis-phytoene synthase: Bcep1808_1861.
* Enzyme N6-(dihydrolipoyl)lysine + NAD+ <=> Enzyme N6-(lipoyl)lysine + NADH + H+ (R07618, EC 1.8.1.4). Catalysed by dihydrolipoyl dehydrogenase: Bcep1808_1476, Bcep1808_2215, Bcep1808_5423.

Other genes on the map
* Bcep1808_1039: phosphate:acyl-[acyl carrier protein] acyltransferase [K03621; EC 2.3.1.274]
* Bcep1808_2712: short-chain dehydrogenase/reductase SDR [K08261; EC 1.1.99.21, 1.1.99.22]
* Bcep1808_1587: lysine/ornithine N-monooxygenase [K10531; EC 1.14.13.195, 1.14.13.196]

Modules complete in this genome
* Valine/isoleucine biosynthesis, pyruvate => valine / 2-oxobutanoate => isoleucine (M00019)
* Cysteine biosynthesis, serine => cysteine (M00021)
* Shikimate pathway, phosphoenolpyruvate + erythrose-4P => chorismate (M00022)
* Tryptophan biosynthesis, chorismate => tryptophan (M00023)
* Phenylalanine biosynthesis, chorismate => phenylpyruvate => phenylalanine (M00024)
* Histidine biosynthesis, PRPP => histidine (M00026)
* Glyoxylate cycle (M00012)
* Ubiquinone biosynthesis, prokaryotes, chorismate (+ polyprenyl-PP) => ubiquinol (M00117)
* Pantothenate biosynthesis, valine/L-aspartate => pantothenate (M00119)
* Threonine biosynthesis, aspartate => homoserine => threonine (M00018)
* Heme biosynthesis, plants and bacteria, glutamate => heme (M00121)
* Leucine biosynthesis, 2-oxoisovalerate => 2-oxoisocaproate (M00432)
* dTDP-L-Rha biosynthesis, Glc-1P => dTDP-L-Rha (M00793)

Related pathways
* Glycolysis / Gluconeogenesis; Citrate cycle (TCA cycle); Pentose phosphate pathway; Ascorbate and aldarate metabolism; Steroid biosynthesis; Ubiquinone and other terpenoid-quinone biosynthesis; Arginine biosynthesis; Purine metabolism; Alanine, aspartate and glutamate metabolism; Glycine, serine and threonine metabolism; Monobactam biosynthesis; Cysteine and methionine metabolism; Valine, leucine and isoleucine degradation; Valine, leucine and isoleucine biosynthesis; Lysine biosynthesis; Carbapenem biosynthesis; Histidine metabolism; Tryptophan metabolism; Phenylalanine, tyrosine and tryptophan biosynthesis; Novobiocin biosynthesis; Phosphonate and phosphinate metabolism; Cyanoamino acid metabolism; Starch and sucrose metabolism; Streptomycin biosynthesis; Polyketide sugar unit biosynthesis; Acarbose and validamycin biosynthesis; Glycerophospholipid metabolism; alpha-Linolenic acid metabolism; Glyoxylate and dicarboxylate metabolism; Butanoate metabolism; Riboflavin metabolism; Pantothenate and CoA biosynthesis; Porphyrin metabolism; Terpenoid backbone biosynthesis; Carotenoid biosynthesis; Sesquiterpenoid and triterpenoid biosynthesis; Biosynthesis of various alkaloids; Biosynthesis of various antibiotics; Biosynthesis of various plant secondary metabolites
